Valine, leucine and isoleucine degradation in Helicobacter pylori (strain PeCan4)
Subsystem of Path2Models BMID000000140440, a genome-scale metabolic model of Helicobacter pylori (strain PeCan4). It holds 9 reactions and 13 genes.
The model assigns no subsystems; reactions are grouped by the KEGG pathway of their KEGG reaction, so a group may be only a fragment of its pathway. Arrows are two-way because the pipeline did not curate directions.

1. succinyl-CoA:acetoacetate CoA-transferase (MNXR3946_i), EC 2.8.3.5
   acetoacetate + succinyl-CoA(5-) <-> acetoacetyl-CoA(4-) + succinate(2-)  (intracellular)
   Genes: HPPC_03320 or HPPC_03325

2. Acetyl-CoA:acetyl-CoA C-acetyltransferase (MNXR341_i), EC 2.3.1.16, 2.3.1.9
   CoA + acetoacetyl-CoA(4-) <-> 2 acetyl-CoA(4-)  (intracellular)
   Genes: HPPC_03330

3. L-Isoleucine:oxygen oxidoreductase (deaminating) (MNXR5949_i), EC 1.4.3.2
   H2O + L-isoleucine zwitterion + dioxygen <-> NH4(+) + hydrogen peroxide + (S)-3-methyl-2-oxovalerate  (intracellular)
   Genes: HPPC_07185

4. L-Isoleucine:2-oxoglutarate aminotransferase (MNXR31743_i), EC 2.6.1.42, 2.6.1.67
   2-oxoglutarate + L-isoleucine zwitterion <-> (S)-3-methyl-2-oxovalerate + L-glutamate  (intracellular)
   Genes: HPPC_07185 or MetaCyc_GH9T_1421_MONOMER

5. L-Valine:2-oxoglutarate aminotransferase (MNXR32586_i), EC 2.6.1.42, 2.6.1.6
   3-methyl-2-oxobutanoate + L-glutamate <-> L-valine zwitterion + 2-oxoglutarate  (intracellular)
   Genes: HPPC_07185 or MetaCyc_GH9T_1421_MONOMER

6. L-Leucine:2-oxoglutarate aminotransferase (MNXR31792_i), EC 2.6.1.42, 2.6.1.6, 2.6.1.67
   4-methyl-2-oxopentanoate + L-glutamate <-> L-leucine zwitterion + 2-oxoglutarate  (intracellular)
   Genes: HPPC_07185 or MetaCyc_GH9T_1421_MONOMER

7. L-leucine:NAD+ oxidoreductase (deaminating) (MNXR5732_i), EC 1.4.1.9
   H(+) + NADH(2-) + NH4(+) + 4-methyl-2-oxopentanoate <-> L-leucine zwitterion + H2O + NAD(+)  (intracellular)
   Genes: HPPC_07185

8. L-Valine:NAD+ oxidoreductase(deaminating) (MNXR14818_i), EC 1.4.1.23, 1.4.1.9
   H(+) + NADH(2-) + NH4(+) + 3-methyl-2-oxobutanoate <-> L-valine zwitterion + H2O + NAD(+)  (intracellular)
   Genes: HPPC_07185

9. enzyme N6-(dihydrolipoyl)lysine:NAD+ oxidoreductase (MNXR60456_i), EC 1.8.1.4
   H(+) + NADH(2-) + Enzyme N6-(lipoyl)lysine <-> dihydrolipoylprotein + NAD(+)  (intracellular)
   Genes: HPPC_02920 or HPPC_02925 or HPPC_02930 or HPPC_02935 or HPPC_05385 or HPPC_05390 or HPPC_05395 or HPPC_05400

Genes: HPPC_03330, HPPC_03320, HPPC_03325, HPPC_07185, MetaCyc_GH9T_1421_MONOMER, HPPC_02920, HPPC_02925, HPPC_02930, HPPC_02935, HPPC_05385, HPPC_05390, HPPC_05395, HPPC_05400